One subsystem of Tepidimicrobiaceae_MAG_08__testmultiplegenomes_RAST_fbamodel_SEED_model (TheMEMOLab/SalmonMicrobialGenomeAtlas_SMGA), a genome-scale metabolic model of an organism or community that the file does not name: 7 reactions and 4 genes.
The model file names no subsystems; reactions are grouped by the subsystem or pathway that their identifiers have in BiGG, VMH, KEGG or MetaCyc, so a group may be only a fragment of its pathway.

reaction | equation | compartment | EC | gene rule | PMID
ATP:4-amino-5-hydroxymethyl-2-methylpyrimidine 5-phosphotransferase | ATP + Toxopyrimidine => ADP + H+ + 4-Amino-5-phosphomethyl-2-methylpyrimidine | cytosol_0 | 2.7.1.49 | Tepidimicrobiaceae_MAG_08__testmultiplegenomes.RAST.CDS.298 | -
ATP:4-amino-2-methyl-5-phosphomethylpyrimidine phosphotransferase | ATP + H+ + 4-Amino-5-phosphomethyl-2-methylpyrimidine => ADP + 4-Amino-2-methyl-5-diphosphomethylpyrimidine | cytosol_0 | 2.7.4.7 | Tepidimicrobiaceae_MAG_08__testmultiplegenomes.RAST.CDS.298 | -
2 methyl 4 amino 5 hydroxymethylpyrimidine diphosphate 4 methyl 5 2 phosphoethyl thiazole 2 methyl 4 aminopyridine 5 methenyltransferase | 4-Methyl-5--2-phosphoethyl-thiazole + 4-Amino-2-methyl-5-diphosphomethylpyrimidine => PPi + Thiamine phosphate | cytosol_0 | 2.5.1.3 | Tepidimicrobiaceae_MAG_08__testmultiplegenomes.RAST.CDS.299 | -
thiamine phosphate diphosphorylase | 2 H+ + 4-Amino-2-methyl-5-diphosphomethylpyrimidine + 2-(2-Carboxy-4-methylthiazol-5-yl)ethyl phosphate => CO2 + PPi + Thiamine phosphate | cytosol_0 | 2.5.1.3 | Tepidimicrobiaceae_MAG_08__testmultiplegenomes.RAST.CDS.299 | -
ATP thiamine diphosphotransferase | ATP + Thiamin => AMP + TPP + H+ | cytosol_0 | 2.7.6.2 | Tepidimicrobiaceae_MAG_08__testmultiplegenomes.RAST.CDS.872 | -
ATP:4-methyl-5-(2-hydroxyethyl)-thiazole 2-phosphotransferase | ATP + 4-Methyl-5--2-hydroxyethyl-thiazole => ADP + H+ + 4-Methyl-5--2-phosphoethyl-thiazole | cytosol_0 | 2.7.1.50 | Tepidimicrobiaceae_MAG_08__testmultiplegenomes.RAST.CDS.300 | -
1-Deoxy-D-xylulose-5-phosphate pyruvate-lyase (carboxylating) | H+ + Glyceraldehyde3-phosphate + Pyruvate => 1-deoxy-D-xylulose5-phosphate + CO2 | cytosol_0 | 2.2.1.7 | unknown gene | -

Subsystem: Thiamine metabolism